A KEGG organism pathway
Organism: Bordetella flabilis (Prokaryotes > Bacteria > Betaproteobacteria > Bordetella)
Derived from the reference map by orthology, which does not show that the pathway is active here.

[Reaction sequence 1]
1. D-Fructose 6-phosphate => D-Glucosamine 6-phosphate. L-Glutamine + D-Fructose 6-phosphate <=> L-Glutamate + D-Glucosamine 6-phosphate (R00768, EC 2.6.1.16). Catalysed by glutamine---fructose-6-phosphate transaminase (isomerizing): BAU07_00930.
2. D-Glucosamine 6-phosphate => alpha-D-Glucosamine 1-phosphate. alpha-D-Glucosamine 1-phosphate <=> D-Glucosamine 6-phosphate (R02060, EC 5.4.2.10). Catalysed by phosphoglucosamine mutase: BAU07_20045.
3. alpha-D-Glucosamine 1-phosphate => N-Acetyl-alpha-D-glucosamine 1-phosphate. Acetyl-CoA + alpha-D-Glucosamine 1-phosphate <=> CoA + N-Acetyl-alpha-D-glucosamine 1-phosphate (R05332, EC 2.3.1.157). Catalysed by bifunctional UDP-N-acetylglucosamine pyrophosphorylase / glucosamine-1-phosphate N-acetyltransferase: BAU07_00905.
4. N-Acetyl-alpha-D-glucosamine 1-phosphate => UDP-N-acetyl-alpha-D-glucosamine. UTP + N-Acetyl-alpha-D-glucosamine 1-phosphate <=> Diphosphate + UDP-N-acetyl-alpha-D-glucosamine (R00416, EC 2.7.7.23). Catalysed by bifunctional UDP-N-acetylglucosamine pyrophosphorylase / glucosamine-1-phosphate N-acetyltransferase: BAU07_00905.
5. UDP-N-acetyl-alpha-D-glucosamine => UDP-N-acetyl-3-(1-carboxyvinyl)-D-glucosamine. Phosphoenolpyruvate + UDP-N-acetyl-alpha-D-glucosamine <=> UDP-N-acetyl-3-(1-carboxyvinyl)-D-glucosamine + Orthophosphate (R00660, EC 2.5.1.7). Catalysed by UDP-N-acetylglucosamine 1-carboxyvinyltransferase: BAU07_00710.
6. UDP-N-acetyl-3-(1-carboxyvinyl)-D-glucosamine => UDP-N-acetylmuramate. UDP-N-acetylmuramate + NAD+ <=> UDP-N-acetyl-3-(1-carboxyvinyl)-D-glucosamine + NADH + H+ (R03191, EC 1.3.1.98). Catalysed by UDP-N-acetylmuramate dehydrogenase: BAU07_20455. Alternatively: UDP-N-acetylmuramate + NADP+ <=> UDP-N-acetyl-3-(1-carboxyvinyl)-D-glucosamine + NADPH + H+ (R03192, EC 1.3.1.98). Catalysed by UDP-N-acetylmuramate dehydrogenase: BAU07_20455.

[Reaction sequence 2]
1. Sedoheptulose 7-phosphate <=> D-glycero-beta-D-manno-Heptose 7-phosphate (R05645, EC 5.3.1.28). Catalysed by D-sedoheptulose 7-phosphate isomerase: BAU07_01525.
2. D-glycero-beta-D-manno-Heptose 7-phosphate => D-glycero-beta-D-manno-Heptose 1,7-bisphosphate. ATP + D-glycero-beta-D-manno-Heptose 7-phosphate <=> ADP + D-glycero-beta-D-manno-Heptose 1,7-bisphosphate (R05646, EC 2.7.1.167). Catalysed by D-glycero-beta-D-manno-heptose-7-phosphate kinase: BAU07_08325.
3. D-glycero-beta-D-manno-Heptose 1,7-bisphosphate => D-glycero-beta-D-manno-Heptose 1-phosphate. D-glycero-beta-D-manno-Heptose 1,7-bisphosphate + H2O <=> D-glycero-beta-D-manno-Heptose 1-phosphate + Orthophosphate (R05647, EC 3.1.3.82). Catalysed by D-glycero-D-manno-heptose 1,7-bisphosphate phosphatase: BAU07_05430, BAU07_20290.
4. D-glycero-beta-D-manno-Heptose 1-phosphate => ADP-D-glycero-beta-D-manno-heptose. ATP + D-glycero-beta-D-manno-Heptose 1-phosphate <=> Diphosphate + ADP-D-glycero-beta-D-manno-heptose (R05644, EC 2.7.7.70). Catalysed by D-glycero-beta-D-manno-heptose 1-phosphate adenylyltransferase: BAU07_23605.
5. ADP-D-glycero-beta-D-manno-heptose <=> ADP-L-glycero-beta-D-manno-heptose (R05176, EC 5.1.3.20). Catalysed by ADP-L-glycero-D-manno-heptose 6-epimerase: BAU07_08330.

[Reaction sequence 3]
1. D-Ribulose 5-phosphate => D-Arabinose 5-phosphate. D-Arabinose 5-phosphate <=> D-Ribulose 5-phosphate (R01530, EC 5.3.1.13). Catalysed by arabinose-5-phosphate isomerase: BAU07_01600.
2. D-Arabinose 5-phosphate => 3-Deoxy-D-manno-octulosonate 8-phosphate. 3-Deoxy-D-manno-octulosonate 8-phosphate + Orthophosphate <=> Phosphoenolpyruvate + D-Arabinose 5-phosphate + H2O (R03254, EC 2.5.1.55). Catalysed by 2-dehydro-3-deoxyphosphooctonate aldolase (KDO 8-P synthase): BAU07_17975.
3. 3-Deoxy-D-manno-octulosonate 8-phosphate => 3-Deoxy-D-manno-octulosonate. 3-Deoxy-D-manno-octulosonate 8-phosphate + H2O <=> 3-Deoxy-D-manno-octulosonate + Orthophosphate (R03350, EC 3.1.3.45). Catalysed by 3-deoxy-D-manno-octulosonate 8-phosphate phosphatase (KDO 8-P phosphatase): BAU07_01595.
4. 3-Deoxy-D-manno-octulosonate => CMP-3-deoxy-D-manno-octulosonate. CTP + 3-Deoxy-D-manno-octulosonate <=> Diphosphate + CMP-3-deoxy-D-manno-octulosonate (R03351, EC 2.7.7.38). Catalysed by 3-deoxy-manno-octulosonate cytidylyltransferase (CMP-KDO synthetase): BAU07_09820.

[Reaction sequence 4]
1. D-Glucose 1-phosphate => dTDP-glucose. dTTP + D-Glucose 1-phosphate <=> Diphosphate + dTDP-glucose (R02328, EC 2.7.7.24). Catalysed by glucose-1-phosphate thymidylyltransferase: BAU07_24895.
2. dTDP-glucose => dTDP-4-oxo-6-deoxy-D-glucose. dTDP-glucose <=> dTDP-4-oxo-6-deoxy-D-glucose + H2O (R06513, EC 4.2.1.46). Catalysed by dTDP-glucose 4,6-dehydratase: BAU07_24905.
3. dTDP-4-oxo-6-deoxy-D-glucose <=> dTDP-4-dehydro-beta-L-rhamnose (R06514, EC 5.1.3.13). Catalysed by dTDP-4-dehydrorhamnose 3,5-epimerase: BAU07_24890.
4. dTDP-4-dehydro-beta-L-rhamnose => dTDP-L-rhamnose. dTDP-L-rhamnose + NADP+ <=> dTDP-4-dehydro-beta-L-rhamnose + NADPH + H+ (R02777, EC 1.1.1.133). Catalysed by dTDP-4-dehydrorhamnose reductase: BAU07_24900.

[Reaction sequence 5]
1. UDP-N-acetyl-alpha-D-glucosamine => UDP-N-acetyl-2-amino-2-deoxy-D-glucuronate. UDP-N-acetyl-alpha-D-glucosamine + 2 NAD+ + H2O <=> UDP-N-acetyl-2-amino-2-deoxy-D-glucuronate + 2 NADH + 2 H+ (R00421, EC 1.1.1.136). Catalysed by UDP-N-acetyl-D-glucosamine/UDP-N-acetyl-D-galactosamine dehydrogenase: BAU07_02695, BAU07_03290.
2. UDP-N-acetyl-2-amino-2-deoxy-D-glucuronate <=> UDP-N-acetyl-D-galactosaminuronic acid (R08706, EC 5.1.3.45). Catalysed by UDP-N-acetylglucosamine/UDP-N-acetyl-alpha-D-glucosaminouronate 4-epimerase: BAU07_02700, BAU07_03330.
3. From the substrate of step 1: UDP-N-acetyl-alpha-D-glucosamine <=> UDP-N-acetyl-D-galactosamine (R00418, EC 5.1.3.7). Catalysed by UDP-N-acetylglucosamine/UDP-N-acetyl-alpha-D-glucosaminouronate 4-epimerase: BAU07_02700, BAU07_03330.
4. UDP-N-acetyl-D-galactosamine => UDP-N-acetyl-D-galactosaminuronic acid. UDP-N-acetyl-D-galactosamine + 2 NAD+ + H2O <=> UDP-N-acetyl-D-galactosaminuronic acid + 2 NADH + 2 H+ (R06894, EC 1.1.1.-). Catalysed by UDP-N-acetyl-D-glucosamine/UDP-N-acetyl-D-galactosamine dehydrogenase: BAU07_02695, BAU07_03290.

[Reaction sequence 6]
1. 1,6-Anhydro-N-acetyl-beta-muramate => N-Acetylmuramic acid 6-phosphate. ATP + 1,6-Anhydro-N-acetyl-beta-muramate + H2O <=> ADP + N-Acetylmuramic acid 6-phosphate (R12755, EC 2.7.1.170). Catalysed by anhydro-N-acetylmuramic acid kinase: BAU07_22640.
2. N-Acetylmuramic acid 6-phosphate => N-Acetylmuramate. N-Acetylmuramic acid 6-phosphate + H2O <=> N-Acetylmuramate + Orthophosphate (R11785, EC 3.1.3.105). Catalysed by N-acetyl-D-muramate 6-phosphate phosphatase: BAU07_08255.
3. N-Acetylmuramate => N-Acetylmuramic acid alpha-1-phosphate. N-Acetylmuramate + ATP <=> N-Acetylmuramic acid alpha-1-phosphate + ADP (R11024, EC 2.7.1.221). Catalysed by N-acetylmuramate 1-kinase: BAU07_20350.
4. N-Acetylmuramic acid alpha-1-phosphate => UDP-N-acetylmuramate. N-Acetylmuramic acid alpha-1-phosphate + UTP <=> UDP-N-acetylmuramate + Diphosphate (R11025, EC 2.7.7.99). Catalysed by N-acetyl-alpha-D-muramate 1-phosphate uridylyltransferase: BAU07_20355.

[Reaction sequence 7]
1. alpha-D-Glucose => alpha-D-Glucose 6-phosphate. Polyphosphate + alpha-D-Glucose <=> Polyphosphate + alpha-D-Glucose 6-phosphate (R02189, EC 2.7.1.63). Catalysed by polyphosphate glucokinase: BAU07_05560.
2. alpha-D-Glucose 6-phosphate => D-Glucose 1-phosphate. D-Glucose 1-phosphate <=> alpha-D-Glucose 6-phosphate (R00959, EC 5.4.2.2). Catalysed by phosphomannomutase / phosphoglucomutase: BAU07_02705, BAU07_18555.
3. D-Glucose 1-phosphate => UDP-glucose. UTP + D-Glucose 1-phosphate <=> Diphosphate + UDP-glucose (R00289, EC 2.7.7.9). Catalysed by UTP--glucose-1-phosphate uridylyltransferase: BAU07_20890.

[Reaction sequence 8]
1. D-Fructose 6-phosphate <=> D-Mannose 6-phosphate. D-Mannose 6-phosphate <=> D-Fructose 6-phosphate (R00772, EC 5.3.1.8). Catalysed by mannose-1-phosphate guanylyltransferase / mannose-6-phosphate isomerase: BAU07_18580.
2. D-Mannose 6-phosphate <=> D-Mannose 1-phosphate (R01818, EC 5.4.2.8). Catalysed by phosphomannomutase / phosphoglucomutase: BAU07_02705, BAU07_18555.
3. D-Mannose 1-phosphate => GDP-mannose. GTP + D-Mannose 1-phosphate <=> Diphosphate + GDP-mannose (R00885, EC 2.7.7.13). Catalysed by mannose-1-phosphate guanylyltransferase / mannose-6-phosphate isomerase: BAU07_18580.

[Reaction sequence 9]
1. GDP-mannose => GDP-4-dehydro-6-deoxy-D-mannose. GDP-mannose <=> GDP-4-dehydro-6-deoxy-D-mannose + H2O (R00888, EC 4.2.1.47). Catalysed by GDPmannose 4,6-dehydratase: BAU07_18585.
2. GDP-4-dehydro-6-deoxy-D-mannose => GDP-L-fucose. GDP-L-fucose + NADP+ <=> GDP-4-dehydro-6-deoxy-D-mannose + NADPH + H+ (R05692, EC 1.1.1.271). Catalysed by GDP-L-fucose synthase: BAU07_18590.

[Reaction sequence 10]
1. UDP-glucose <=> UDP-alpha-D-galactose (R00291, EC 5.1.3.2). Catalysed by UDP-glucose 4-epimerase: BAU07_07510, BAU07_11225, BAU07_18550, BAU07_24840.
2. UDP-alpha-D-galactose <=> UDP-alpha-D-galactofuranose (R00505, EC 5.4.99.9). Catalysed by UDP-galactopyranose mutase: BAU07_07475.

[Reaction sequence 11 (genes listed for only part of it)]
1. D-Glucose 1-phosphate => CDP-glucose. CTP + D-Glucose 1-phosphate <=> Diphosphate + CDP-glucose (R00956, EC 2.7.7.33). Catalysed by glucose-1-phosphate cytidylyltransferase: BAU07_15450.
2. CDP-glucose => CDP-4-dehydro-6-deoxy-D-glucose. CDP-glucose <=> CDP-4-dehydro-6-deoxy-D-glucose + H2O (R02426, EC 4.2.1.45). Catalysed by CDP-glucose 4,6-dehydratase: BAU07_15455.
3. CDP-4-dehydro-6-deoxy-D-glucose => CDP-4-dehydro-3,6-dideoxy-D-glucose. CDP-4-dehydro-3,6-dideoxy-D-glucose + NAD+ + H2O <=> CDP-4-dehydro-6-deoxy-D-glucose + NADH + H+ (R03391, EC 1.17.1.1). Catalysed by CDP-4-dehydro-6-deoxyglucose reductase, E3: BAU07_17475; CDP-4-dehydro-6-deoxyglucose reductase, E1: BAU07_15460. Alternatively: CDP-4-dehydro-3,6-dideoxy-D-glucose + NADP+ + H2O <=> CDP-4-dehydro-6-deoxy-D-glucose + NADPH + H+ (R03392, EC 1.17.1.1). Catalysed by CDP-4-dehydro-6-deoxyglucose reductase, E3: BAU07_17475; CDP-4-dehydro-6-deoxyglucose reductase, E1: BAU07_15460.
4. CDP-4-dehydro-3,6-dideoxy-D-glucose => CDP-3,6-dideoxy-D-glucose. Reaction R04265. No gene is listed for this step.
5. CDP-3,6-dideoxy-D-glucose => CDP-3,6-dideoxy-D-mannose. Reaction R04266. No gene is listed for this step.

[Reaction sequence 12 (genes listed for only part of it)]
1. Sedoheptulose 7-phosphate <=> D-glycero-alpha-D-manno-Heptose 7-phosphate (R09769, EC 5.3.1.28). Catalysed by D-sedoheptulose 7-phosphate isomerase: BAU07_01525.
2. D-glycero-alpha-D-manno-Heptose 7-phosphate => D-glycero-alpha-D-manno-Heptose 1,7-bisphosphate. Reaction R09770. No gene is listed for this step.
3. D-glycero-alpha-D-manno-Heptose 1,7-bisphosphate => D-glycero-alpha-D-manno-Heptose 1-phosphate. D-glycero-alpha-D-manno-Heptose 1,7-bisphosphate + H2O <=> D-glycero-alpha-D-manno-Heptose 1-phosphate + Orthophosphate (R09771, EC 3.1.3.83). Catalysed by D-glycero-D-manno-heptose 1,7-bisphosphate phosphatase: BAU07_05430, BAU07_20290.
4. D-glycero-alpha-D-manno-Heptose 1-phosphate => GDP-D-glycero-alpha-D-manno-heptose. Reaction R09772. No gene is listed for this step.

[Reaction sequence 13 (genes listed for only part of it)]
1. UDP-glucose => UDP-glucuronate. UDP-glucose + H2O + 2 NAD+ <=> UDP-glucuronate + 2 NADH + 2 H+ (R00286, EC 1.1.1.22). Catalysed by UDPglucose 6-dehydrogenase: BAU07_00915.
2. UDP-glucuronate => UDP-D-xylose. UDP-glucuronate <=> UDP-D-xylose + CO2 (R01384, EC 4.1.1.35). Catalysed by UDP-glucuronate decarboxylase: BAU07_05400.
3. UDP-D-xylose <=> UDP-L-arabinose. Reaction R01473. No gene is listed for this step.

[Further reactions]
- alpha-D-Glucose 6-phosphate <=> D-Fructose 6-phosphate (R13199, EC 5.3.1.9). Catalysed by transaldolase / glucose-6-phosphate isomerase: BAU07_05550.
- UDP-L-arabinose <=> UDP-L-arabinofuranose (R09009, EC 5.4.99.9). Catalysed by UDP-galactopyranose mutase: BAU07_07475.
- N-Acetyl-D-glucosamine => N-Acetyl-alpha-D-glucosamine 1-phosphate. N-Acetyl-D-glucosamine + ATP <=> N-Acetyl-alpha-D-glucosamine 1-phosphate + ADP (R08968, EC 2.7.1.162, 2.7.1.-). Catalysed by N-acetylmuramate 1-kinase: BAU07_20350.

Name of this pathway: Biosynthesis of nucleotide sugars - Bordetella flabilis
KEGG pathway bfz01250
Class: Pathway map

[Modules complete in this genome]
- CMP-KDO biosynthesis, ribulose-5P => CMP-KDO (M00063)
- ADP-LDmanHep biosynthesis, sedoheptulose-7P => ADP-LDmanHep (M00064)
- UDP-Glc biosynthesis, Glc => UDP-Glc (M00549)
- dTDP-L-Rha biosynthesis, Glc-1P => dTDP-L-Rha (M00793)
- UDP-GlcNAc biosynthesis, prokaryotes, Fru-6P => UDP-GlcNAc (M00909)
- UDP-MurNAc biosynthesis, Fru-6P => UDP-MurNAc (M00995)
- GDP-L-Fuc biosynthesis, GDP-Man => GDP-L-Fuc (M01016)
- UDP-GalNAcA biosynthesis, UDP-GlcNAc => UDP-GalNAcA (M01036)
- UDP-MurNAc biosynthesis, anhMurNAc => UDP-MurNAc (M00996)
- UDP-Galf biosynthesis, UDP-Glc => UDP-Galf (M01004)
- GDP-Man biosynthesis, Fru-6P => GDP-Man (M01000)
